tarmodel2 (hongzhonglu/AlphaGEM): Transport [c, n]
Organism: an organism or community that the file does not name
48 reactions.

- myo-inositol 1,3,4,5,6-pentakisphosphate [cytosol] <=> myo-inositol 1,3,4,5,6-pentakisphosphate [nucleus]. 1D-myo-inositol 1,3,4,5,6-pentakisphosphate diffusion, no gene assigned.
- 2-oxoglutarate [cytosol] <=> 2-oxoglutarate [nucleus]. 2-oxoglutarate transport, no gene assigned.
- acetate [cytosol] <=> acetate [nucleus]. acetate transport, no gene assigned.
- acetyl-CoA [cytosol] <=> acetyl-CoA [nucleus]. acetyl-CoA transport, no gene assigned.
- ADP [cytosol] <=> ADP [nucleus]. ADP transport, no gene assigned.
- AMP [nucleus] <=> AMP [cytosol]. AMP transport, no gene assigned.
- ATP [cytosol] <=> ATP [nucleus]. ATP diffusion, no gene assigned.
- bicarbonate [cytosol] <=> bicarbonate [nucleus]. bicarbonate transport, no gene assigned.
- CDP [cytosol] <=> CDP [nucleus]. CDP transport, no gene assigned.
- carbon dioxide [nucleus] <=> carbon dioxide [cytosol]. CO2 transport, no gene assigned.
- coenzyme A [cytosol] <=> coenzyme A [nucleus]. coenzyme A transport, no gene assigned.
- dADP [cytosol] <=> dADP [nucleus]. dADP transport, no gene assigned.
- dCDP [cytosol] <=> dCDP [nucleus]. dCDP transport, no gene assigned.
- deamido-NAD(+) [cytosol] <=> deamido-NAD(+) [nucleus]. deamino-NAD+ diffusion, no gene assigned.
- dGDP [cytosol] <=> dGDP [nucleus]. dGDP transport, no gene assigned.
- dUDP [cytosol] <=> dUDP [nucleus]. dUDP diffusion, no gene assigned.
- dUMP [cytosol] <=> dUMP [nucleus]. dUMP transport, no gene assigned.
- GDP [cytosol] <=> GDP [nucleus]. GDP transport, no gene assigned.
- H+ [cytosol] <=> H+ [nucleus]. H+ diffusion, no gene assigned.
- hydrogen peroxide [cytosol] <=> hydrogen peroxide [nucleus]. hydrogen peroxide transport, no gene assigned.
- myo-inositol hexakisphosphate [cytosol] <=> myo-inositol hexakisphosphate [nucleus]. inositol hexakisphosphate transport, no gene assigned.
- L-glutamate [cytosol] <=> L-glutamate [nucleus]. L-glutamate transport, no gene assigned.
- L-glutamine [cytosol] <=> L-glutamine [nucleus]. L-glutamine transport, no gene assigned.
- nicotinamide [cytosol] <=> nicotinamide [nucleus]. nicotinamide diffusion, no gene assigned.
- NMN [cytosol] <=> NMN [nucleus]. NMN transport, no gene assigned.
- UMP [cytosol] <=> UMP [nucleus]. UMP transport, no gene assigned.
- H2O [cytosol] <=> H2O [nucleus]. water diffusion, no gene assigned.
- 1-phosphatidyl-1D-myo-inositol 4,5-bisphosphate (1-16:0, 2-16:1) [nucleus] <=> 1-phosphatidyl-1D-myo-inositol 4,5-bisphosphate (1-16:0, 2-16:1) [cytosol]. 1-phosphatidyl-1D-myo-inositol 4,5-bisphosphate (1-16:0, 2-16:1) transport, nucleus-cytoplasm, no gene assigned.
- 1-phosphatidyl-1D-myo-inositol 4,5-bisphosphate (1-16:1, 2-16:1) [nucleus] <=> 1-phosphatidyl-1D-myo-inositol 4,5-bisphosphate (1-16:1, 2-16:1) [cytosol]. 1-phosphatidyl-1D-myo-inositol 4,5-bisphosphate (1-16:1, 2-16:1) transport, nucleus-cytoplasm, no gene assigned.
- 1-phosphatidyl-1D-myo-inositol 4,5-bisphosphate (1-18:0, 2-16:1) [nucleus] <=> 1-phosphatidyl-1D-myo-inositol 4,5-bisphosphate (1-18:0, 2-16:1) [cytosol]. 1-phosphatidyl-1D-myo-inositol 4,5-bisphosphate (1-18:0, 2-16:1) transport, nucleus-cytoplasm, no gene assigned.
- 1-phosphatidyl-1D-myo-inositol 4,5-bisphosphate (1-18:1, 2-16:1) [nucleus] <=> 1-phosphatidyl-1D-myo-inositol 4,5-bisphosphate (1-18:1, 2-16:1) [cytosol]. 1-phosphatidyl-1D-myo-inositol 4,5-bisphosphate (1-18:1, 2-16:1) transport, nucleus-cytoplasm, no gene assigned.
- 1-phosphatidyl-1D-myo-inositol 4,5-bisphosphate (1-16:0, 2-18:1) [nucleus] <=> 1-phosphatidyl-1D-myo-inositol 4,5-bisphosphate (1-16:0, 2-18:1) [cytosol]. 1-phosphatidyl-1D-myo-inositol 4,5-bisphosphate (1-16:0, 2-18:1) transport, nucleus-cytoplasm, no gene assigned.
- 1-phosphatidyl-1D-myo-inositol 4,5-bisphosphate (1-16:1, 2-18:1) [nucleus] <=> 1-phosphatidyl-1D-myo-inositol 4,5-bisphosphate (1-16:1, 2-18:1) [cytosol]. 1-phosphatidyl-1D-myo-inositol 4,5-bisphosphate (1-16:1, 2-18:1) transport, nucleus-cytoplasm, no gene assigned.
- 1-phosphatidyl-1D-myo-inositol 4,5-bisphosphate (1-18:0, 2-18:1) [nucleus] <=> 1-phosphatidyl-1D-myo-inositol 4,5-bisphosphate (1-18:0, 2-18:1) [cytosol]. 1-phosphatidyl-1D-myo-inositol 4,5-bisphosphate (1-18:0, 2-18:1) transport, nucleus-cytoplasm, no gene assigned.
- 1-phosphatidyl-1D-myo-inositol 4,5-bisphosphate (1-18:1, 2-18:1) [nucleus] <=> 1-phosphatidyl-1D-myo-inositol 4,5-bisphosphate (1-18:1, 2-18:1) [cytosol]. 1-phosphatidyl-1D-myo-inositol 4,5-bisphosphate (1-18:1, 2-18:1) transport, nucleus-cytoplasm, no gene assigned.
- diglyceride (1-16:0, 2-16:1) [nucleus] <=> diglyceride (1-16:0, 2-16:1) [cytosol]. diglyceride (1-16:0, 2-16:1) transport, nucleus-cytoplasm, no gene assigned.
- diglyceride (1-16:1, 2-16:1) [nucleus] <=> diglyceride (1-16:1, 2-16:1) [cytosol]. diglyceride (1-16:1, 2-16:1) transport, nucleus-cytoplasm, no gene assigned.
- diglyceride (1-18:0, 2-16:1) [nucleus] <=> diglyceride (1-18:0, 2-16:1) [cytosol]. diglyceride (1-18:0, 2-16:1) transport, nucleus-cytoplasm, no gene assigned.
- diglyceride (1-18:1, 2-16:1) [nucleus] <=> diglyceride (1-18:1, 2-16:1) [cytosol]. diglyceride (1-18:1, 2-16:1) transport, nucleus-cytoplasm, no gene assigned.
- diglyceride (1-16:0, 2-18:1) [nucleus] <=> diglyceride (1-16:0, 2-18:1) [cytosol]. diglyceride (1-16:0, 2-18:1) transport, nucleus-cytoplasm, no gene assigned.
- diglyceride (1-16:1, 2-18:1) [nucleus] <=> diglyceride (1-16:1, 2-18:1) [cytosol]. diglyceride (1-16:1, 2-18:1) transport, nucleus-cytoplasm, no gene assigned.
- diglyceride (1-18:0, 2-18:1) [nucleus] <=> diglyceride (1-18:0, 2-18:1) [cytosol]. diglyceride (1-18:0, 2-18:1) transport, nucleus-cytoplasm, no gene assigned.
- diglyceride (1-18:1, 2-18:1) [nucleus] <=> diglyceride (1-18:1, 2-18:1) [cytosol]. diglyceride (1-18:1, 2-18:1) transport, nucleus-cytoplasm, no gene assigned.
- ADP-ribose [cytosol] <=> ADP-ribose [nucleus]. ADP-ribose transport, no gene assigned. added after Gapfilling (PR #185); unknown transporter
- UDP [cytosol] <=> UDP [nucleus]. UDP transport, no gene assigned. added after Gapfilling (PR #185); unknown transporter
- TRX1 disulphide [cytosol] <=> TRX1 disulphide [nucleus]. TRX1 disulphide transport, no gene assigned. added after Gapfilling (PR #185); seed:rxn13406; unknown transporter
- (R)-acetoin [cytosol] + H+ [cytosol] <=> H+ [nucleus] + (R)-acetoin [nucleus]. (R)-acetoin transport, no gene assigned. added after Gapfilling (PR #185); unknown transporter
- S-adenosyl-L-methionine [cytosol] <=> S-adenosyl-L-methionine [nucleus]. S-adenosyl-L-methionine transport, no gene assigned. added after Gapfilling (PR #185); seed:rxn09784;unknown transporter